One subsystem of Path2Models BMID000000140529, a genome-scale metabolic model of Nitrosomonas sp. AL212: 4 reactions and 2 genes.
The model assigns no subsystems; reactions are grouped by the KEGG pathway of their KEGG reaction, so a group may be only a fragment of its pathway. Arrows are two-way because the pipeline did not curate directions.

- 2 Farnesyl diphosphate ⇌ diphosphate(3-) + presqualene diphosphate in the intracellular. farnesyl-diphosphate:farnesyl-diphosphate farnesyltransferase (EC 2.5.1.-, 2.5.1.103, 2.5.1.21, 2.5.1.96), encoded by NAL212_2368 or MetaCyc_GHZ8_2237_MONOMER. KEGG R00702.
- diphosphate(3-) + all-trans-phytoene ⇌ (1R,2R,3R)-prephytoene diphosphate in the intracellular. prephytoene diphosphate:geranylgeranyl-diphosphate geranylgeranyltransferase (EC 2.5.1.32, 2.5.1.99), encoded by MetaCyc_GHZ8_2237_MONOMER. KEGG R07270.
- 2 Geranylgeranyl diphosphate ⇌ diphosphate(3-) + (1R,2R,3R)-prephytoene diphosphate in the intracellular. Geranylgeranyl-diphosphate:geranylgeranyl-diphosphate geranylgeranyltransferase (EC 2.5.1.32, 2.5.1.99), no gene assigned. KEGG R02065.
- diphosphate(3-) + 15-cis-phytoene ⇌ (1R,2R,3R)-prephytoene diphosphate in the intracellular. prephytoene diphosphate:geranylgeranyl-diphosphate geranylgeranyltransferase (EC 2.5.1.32), no gene assigned. KEGG R04218.

Subsystem: Carotenoid biosynthesis